Methylglyoxal Metabolism in Salmonella enterica subsp. enterica serovar Typhimurium str. LT2
Subsystem of salmonella_fbc (bmoreau/cobrapy), a genome-scale metabolic model of Salmonella enterica subsp. enterica serovar Typhimurium str. LT2. It holds 8 reactions and 8 genes.

1. Aminoacetoneoxygen oxidoreductase deaminating flavin containing (AACTOOR), EC 1.4.3.21, 1.4.3.4, 1.4.3.6
   H2O + Aminoacetone + O2 -> Hydrogen-peroxide + Methylglyoxal + Ammonium  (cytoplasm)

2. aldose reductase methylglyoxal (ALR2), EC 1.1.1, 1.1.1.-
   Nicotinamide-adenine-dinucleotide-phosphate--reduced + Methylglyoxal + H -> Acetol + Nicotinamide-adenine-dinucleotide-phosphate  (cytoplasm)
   Genes: yqhE [STM3165] or yafB [STM0255] or STM1288

3. glyoxalase III (GLYOX3), EC 4.2.1.130
   H2O + Methylglyoxal -> H + D-Lactate  (cytoplasm)

4. D LactaldehydeNAD 1 oxidoreductase (LALDO2x), EC 1.1.1.78, 1.1.1.79
   Methylglyoxal + H + Nicotinamide-adenine-dinucleotide--reduced -> Nicotinamide-adenine-dinucleotide + D-Lactaldehyde  (cytoplasm)
   Genes: gldA [STM4108]

5. lacaldehyde reductase R propane 1 2 diol forming (LCARR), EC 1.1.1.77
   D-Lactaldehyde + H + Nicotinamide-adenine-dinucleotide--reduced <-> R-Propane-1-2-diol + Nicotinamide-adenine-dinucleotide  (cytoplasm)

6. lactoylglutathione lyase (LGTHL), EC 4.4.1.5
   Reduced-glutathione + Methylglyoxal -> R-S-Lactoylglutathione  (cytoplasm)
   Genes: gloA [STM1435] or yaeR [STM0235]

7. hydroxyacylglutathione hydrolase (GLYOX), EC 3.1.2.6
   H2O + R-S-Lactoylglutathione -> D-Lactate + Reduced-glutathione + H  (cytoplasm)
   Genes: gloB [STM0261]

8. methylglyoxal synthase (MGSA), EC 4.2.3.3
   Dihydroxyacetone-phosphate -> Methylglyoxal + Phosphate  (cytoplasm)
   Genes: mgsA [STM1076]

Genes: yqhE, yafB, STM1288, gloB, gldA, gloA, yaeR, mgsA